tetrahydrofolate biosynthesis in an organism or community that the file does not name
Subsystem of GCA_900537995.1 (dienerlab/2026_strain_course), a genome-scale metabolic model of an organism or community that the file does not name. It holds 10 reactions and 3 genes.

1. 10-Formyltetrahydrofolate:L-glutamate ligase (ADP-forming), EC 6.3.2.12
   ATP + L-Glutamate + 10-Formyltetrahydrofolate → Phosphate + H+ + ADP + 10-Formyl-THF-L-glutamate  (cytosol)
   Genes: LR027880_1_1220
   MetaNetX MNXR107108

2. 2-amino-4-hydroxy-6-hydroxymethyl-7,8-dihydropteridine:4-aminobenzoate 2-amino-4-hydroxydihydropteridine-6-methenyltransferase, EC 2.5.1.15
   ABEE + 6-hydroxymethyl dihydropterin → H2O + Dihydropteroate  (cytosol)
   MetaNetX MNXR107926

3. 7,8-dihydropteroate:L-glutamate ligase (ADP-forming), EC 6.3.2.12
   ATP + L-Glutamate + Dihydropteroate → Phosphate + H+ + ADP + Dihydrofolate  (cytosol)
   Genes: LR027880_1_1220
   MetaNetX MNXR97403

4. 5,6,7,8-Tetrahydrofolate:NAD+ oxidoreductase, EC 1.5.1.3
   NAD + Tetrahydrofolate ⇌ H+ + NADH + Dihydrofolate  (cytosol)
   Genes: LR027880_1_2650 or LR027880_1_916
   KEGG R00936; MetaNetX MNXR97402

5. 5,6,7,8-Tetrahydrofolate:NADP+ oxidoreductase, EC 1.5.1.3
   NADP + Tetrahydrofolate ⇌ H+ + NADPH + Dihydrofolate  (cytosol)
   Genes: LR027880_1_2650 or LR027880_1_916
   KEGG R00939; MetaNetX MNXR97401

6. Dihydrofolate:NAD+ oxidoreductase, EC 1.5.1.3
   NAD + Dihydrofolate ⇌ H+ + NADH + Folate  (cytosol)
   Genes: LR027880_1_2650 or LR027880_1_916
   KEGG R02235; MetaNetX MNXR97399

7. Dihydrofolate:NADP+ oxidoreductase, EC 1.5.1.3
   H+ + NADPH + Folate → NADP + Dihydrofolate  (cytosol)
   Genes: LR027880_1_2650 or LR027880_1_916
   KEGG R02236; MetaNetX MNXR97400

8. 5,6,7,8-tetrahydrofolate:NADP+ oxidoreductase, EC 1.5.1.3
   2 H+ + 2 NADPH + Folate → 2 NADP + Tetrahydrofolate  (cytosol)
   Genes: LR027880_1_2650 or LR027880_1_916
   KEGG R00940; MetaNetX MNXR104810

9. 5,6,7,8-Tetrahydrofolate:NAD+ oxidoreductase, EC 1.5.1.3
   2 H+ + 2 NADH + Folate → 2 NAD + Tetrahydrofolate  (cytosol)
   Genes: LR027880_1_2650 or LR027880_1_916
   KEGG R00937; MetaNetX MNXR104809

10. 2-amino-4-hydroxy-6-hydroxymethyl-7,8-dihydropteridine-diphosphate:4-aminobenzoate 2-amino-4-hydroxydihydropteridine-6-methenyltransferase, EC 2.5.1.15
   ABEE + 2-Amino-4-hydroxy-6-hydroxymethyl-7-8-dihydropteridinediphosphate → PPi + H+ + Dihydropteroate  (cytosol)
   MetaNetX MNXR97439

Genes: LR027880_1_2650, LR027880_1_916, LR027880_1_1220